One subsystem of Path2Models BMID000000141998, a genome-scale metabolic model of Drosophila melanogaster: 7 reactions.
The model assigns no subsystems; reactions are grouped by the KEGG pathway of their KEGG reaction, so a group may be only a fragment of its pathway. Arrows are two-way because the pipeline did not curate directions.

1. (-)-sophorol:NADP+ oxidoreductase, EC 1.3.1.45
   H(+) + H(+) + NADPH + 2'-hydroxypseudobaptigenin <=> NADP(+) + (-)-sophorol  (intracellular)

2. formononetin,NADPH:oxygen oxidoreductase (2'-hydroxylating), EC 1.14.13.53, 1.14.13.89
   H(+) + Formononetin + dioxygen + NADPH <=> 2'-Hydroformononetin + H2O + NADP(+)  (intracellular)

3. vestitone:NADP+ oxidoreductase, EC 1.3.1.45
   H(+) + 2'-Hydroformononetin + NADPH <=> vestitone + NADP(+)  (intracellular)

4. calycosin,NADPH:oxygen oxidoreductase (methylenedioxy-bridge-forming), EC 1.14.21.8
   2 H2O + Pseudobaptigenin + NADP(+) <=> H(+) + Calycosin + dioxygen + NADPH  (intracellular)

5. formononetin,NADPH:oxygen oxidoreductase (3'-hydroxylating), EC 1.14.13.52
   H(+) + Formononetin + dioxygen + NADPH <=> Calycosin + H2O + NADP(+)  (intracellular)

6. isoflavone,NADPH:oxygen oxidoreductase (2'-hydroxylating), EC 1.14.13.53, 1.14.13.89
   H(+) + H2O + NADP(+) + 2'-hydroxypseudobaptigenin <=> H(+) + Pseudobaptigenin + dioxygen + NADPH  (intracellular)

7. UDP-glucose:isoflavone 7-O-beta-D-glucosyltransferase, EC 2.4.1.170
   H(+) + UDP + ononin <=> Formononetin + UDP-D-glucose(2-)  (intracellular)

Subsystem: Isoflavonoid biosynthesis